Valine, leucine and isoleucine biosynthesis in an organism or community that the file does not name
Subsystem of . (ModelSEED/MicrobiomeNotebooks), a genome-scale metabolic model of an organism or community that the file does not name. It holds 14 reactions and 10 genes.
The model file names no subsystems; reactions are grouped by the subsystem or pathway that their identifiers have in BiGG, VMH, KEGG or MetaCyc, so a group may be only a fragment of its pathway.

- NADP + 2,3-Dihydroxy-3-methylvalerate <-> NADPH + H+ + (R)-3-Hydroxy-3-methyl-2-oxopentanoate in the cytosol. (R)-2,3-Dihydroxy-3-methylpentanoate:NADP+ oxidoreductase (isomerizing) (EC 1.1.1.86), encoded by HPMDBE_12090.
- 2-Aceto-2-hydroxybutanoate <-> (R)-3-Hydroxy-3-methyl-2-oxopentanoate in the cytosol. (S)-2-Aceto-2-hydroxybutanoate:NADP+ oxidoreductase (isomerizing) (EC 1.1.1.86, 5.4.99.3), encoded by HPMDBE_12090.
- 3-Isopropylmalate <-> H2O + 2-Isopropylmaleate in the cytosol. 3-Isopropylmalate hydro-lyase (EC 4.2.1.33), encoded by HPMDBE_12070 and HPMDBE_12065.
- 2-Isopropylmalate <-> H2O + 2-Isopropylmaleate in the cytosol. 2-Isopropylmalate hydro-lyase (EC 4.2.1.33), encoded by HPMDBE_12065 or HPMDBE_12070.
- NAD + 3-Isopropylmalate <-> NADH + H+ + 2-isopropyl-3-oxosuccinate in the cytosol. 3-Isopropylmalate:NAD+ oxidoreductase (EC 1.1.1.85), encoded by HPMDBE_12050.
- H+ + 2-isopropyl-3-oxosuccinate -> CO2 + 4MOP in the cytosol. 2-Oxo-4-methyl-3-carboxypentanoate decarboxylation, no gene assigned.
- 2,3-Dihydroxy-3-methylvalerate -> H2O + 3MOP in the cytosol. (R)-2,3-Dihydroxy-3-methylpentanoate hydro-lyase (EC 4.2.1.9), encoded by HPMDBE_00890 or HPMDBE_12110.
- NADH + CO2 + 2-Oxobutyrate <-> NAD + D-erythro-3-Methylmalate in the cytosol. (2R,3S)-3-methylmalate:NAD+ oxidoreductase (EC 1.1.1.85), encoded by HPMDBE_12050.
- NADP + 2,3-Dihydroxy-isovalerate <-> NADPH + H+ + 2-Oxo-3-hydroxyisovalerate in the cytosol. (R)-2,3-Dihydroxy-3-methylbutanoate:NADP+ oxidoreductase (isomerizing) (EC 1.1.1.86), encoded by HPMDBE_12090 or HPMDBE_12090.
- H2O + Pyruvate + Acetyl-CoA -> CoA + H+ + D-Citramalate in the cytosol. rxn05109 (EC 2.3.1.182), encoded by HPMDBE_12060.
- Pyruvate + H+ + 2-Oxobutyrate -> CO2 + 2-Aceto-2-hydroxybutanoate in the cytosol. pyruvate:2-oxobutanoate acetaldehydetransferase (decarboxylating) (EC 2.2.1.6), encoded by HPMDBE_12105 and HPMDBE_12100.
- 2 Pyruvate + H+ -> CO2 + (2S)-2-hydroxy-2-methyl-3-oxobutanoate in the cytosol. pyruvate:pyruvate acetaldehydetransferase (decarboxylating) (EC 2.2.1.6, 4.1.3.18), encoded by HPMDBE_12105 and HPMDBE_12100.
- (2R)-2,3-dihydroxy-3-methylbutanoate -> H2O + 3-Methyl-2-oxobutanoate in the cytosol. (R)-2,3-Dihydroxy-3-methylbutanoate hydro-lyase (EC 4.2.1.9), encoded by HPMDBE_00890 or HPMDBE_12110.
- H2O + Acetyl-CoA + 3-Methyl-2-oxobutanoate -> CoA + H+ + 2-Isopropylmalate in the cytosol. acetyl-CoA:3-methyl-2-oxobutanoate C-acetyltransferase (thioester-hydrolysing, carboxymethyl-forming) (EC 2.3.3.13, 4.1.3.12), encoded by HPMDBE_12060 or HPMDBE_12075.